Mannose type O-glycan biosynthesis - Rhodococcus sp. RDE2
KEGG pathway rhrd00515
Organism: Rhodococcus sp. RDE2 (Prokaryotes > Bacteria > Actinomycetota > Rhodococcus)
Projected from a reference pathway through KEGG orthologs, so not all of it need apply to this organism.
Only part of this genome's gene assignments is listed here.
Class: Metabolism > Glycan biosynthesis and metabolism

Reactions
- Dolichyl phosphate D-mannose + [Protein]-L-serine => (Man)1 (Ser/Thr)1. Dolichyl phosphate D-mannose + [Protein]-L-serine <=> Dolichyl phosphate + G13027 (R07620, EC 2.4.1.109). Catalysed by dolichyl-phosphate-mannose-protein mannosyltransferase: RDE2_10930.
